L-arginine biosynthesis II (acetyl cycle) in an organism or community that the file does not name
Subsystem of MAG4 (Sahak212/metabolic_models), a genome-scale metabolic model of an organism or community that the file does not name. It holds 10 reactions and 15 genes.

1. L-Glutamine amidohydrolase (rxn00189_c0), EC 6.3.5.5, 2.7.2.9
   H2O + L-Glutamine -> NH3 + L-Glutamate  (cytosol)
   Genes: contig_2_811973_812536 and contig_2_200545_201252 and (contig_4_291678_288631 or contig_4_334090_337305) and contig_4_292738_291692 and contig_4_1070408_1069815 and contig_4_188156_188932

2. Acetyl-CoA:L-glutamate N-acetyltransferase (rxn00192_c0), EC 2.3.1.1
   L-Glutamate + Acetyl-CoA -> H+ + CoA + N-Acetyl-L-glutamate  (cytosol)
   Genes: contig_6_9889_8756

3. ATP:N-acetyl-L-glutamate 5-phosphotransferase (rxn01917_c0), EC 2.7.2.8
   ATP + N-Acetyl-L-glutamate <-> ADP + n-acetylglutamyl-phosphate  (cytosol)
   Genes: contig_6_8430_7549

4. N-acetyl-L-glutamate-5-semialdehyde:NADP+ 5-oxidoreductase (phosphrylating) (rxn02465_c0), EC 1.2.1.38
   Phosphate + NADP + 2-Acetamido-5-oxopentanoate <-> H+ + NADPH + n-acetylglutamyl-phosphate  (cytosol)
   Genes: contig_6_11250_10258

5. N2-Acetyl-L-ornithine:L-glutamate N-acetyltransferase (rxn01636_c0), EC 2.3.1.35
   L-Glutamate + N-Acetylornithine -> N-Acetyl-L-glutamate + Ornithine  (cytosol)
   Genes: contig_6_9889_8756

6. Carbamoyl-phosphate:L-ornithine carbamoyltransferase (rxn01019_c0), EC 2.1.3.3
   Carbamoylphosphate + Ornithine <-> Phosphate + H+ + Citrulline  (cytosol)
   Genes: contig_6_6023_5118

7. L-Citrulline:L-aspartate ligase (AMP-forming) (rxn01434_c0), EC 6.3.4.5
   ATP + L-Aspartate + Citrulline -> PPi + 2 H+ + AMP + L-Argininosuccinate  (cytosol)
   Genes: contig_4_16378_15635 or contig_4_15288_14062 or contig_6_4946_3762

8. 2-(Nomega-L-arginino)succinate arginine-lyase (fumarate-forming) (rxn00802_c0), EC 4.3.2.1
   L-Argininosuccinate <-> L-Arginine + Fumarate  (cytosol)
   Genes: contig_5_18028_16661

9. hydrogen-carbonate:L-glutamine amido-ligase (ADP-forming, carbamate-phosphorylating) (rxn00414_c0), EC 6.3.5.5, 2.7.2.9
   H2O + 2 ATP + L-Glutamine + H2CO3 -> Phosphate + 2 H+ + 2 ADP + L-Glutamate + Carbamoylphosphate  (cytosol)
   Genes: (contig_4_291678_288631 or contig_4_334090_337305) and contig_4_292738_291692

10. rxn07456 (rxn07456_c0), EC 6.3.5.5, 2.7.2.9
   NH3 + 2 ATP + H2CO3 -> Phosphate + 2 H+ + 2 ADP + Carbamoylphosphate  (cytosol)
   Genes: (contig_4_291678_288631 or contig_4_334090_337305) and contig_4_292738_291692

Genes: contig_2_811973_812536, contig_2_200545_201252, contig_4_291678_288631, contig_4_334090_337305, contig_4_292738_291692, contig_4_1070408_1069815, contig_4_188156_188932, contig_6_9889_8756, contig_5_18028_16661, contig_6_6023_5118, contig_4_16378_15635, contig_4_15288_14062, contig_6_4946_3762, contig_6_8430_7549, contig_6_11250_10258